Lactobacillus buchneri CD034 (Tjmoutinho/Lactobacillus): Reactions with no subsystem (part 1 of 2)
Organism: Lentilactobacillus buchneri subsp. silagei CD034
282 reactions and 208 genes.

1. N-Acyl-L-aspartate amidohydrolase, EC 3.5.1.15
   H2O + N-Acyl-L-aspartate <=> L-Aspartate + Carboxylic acid  (cytosol)
   Genes: 1071400_._3_._peg_._1357

2. aminopeptidase, EC 3.4.13.18
   H2O + gly-asp-L <=> Glycine + L-Aspartate  (cytosol)
   Genes: 1071400_._3_._peg_._2031

3. Gly-Phe aminopeptidase, EC 3.4.11.2
   H2O + Gly-Phe <=> Glycine + L-Phenylalanine  (cytosol)
   Genes: 1071400_._3_._peg_._2031

4. aminopeptidase, EC 3.4.13.18
   H2O + L-alanylglycine <=> Glycine + L-Alanine  (cytosol)
   Genes: 1071400_._3_._peg_._2031

5. Gly-Try aminopeptidase, EC 3.4.11.2
   H2O + Gly-Tyr <=> Glycine + L-Tyrosine  (cytosol)
   Genes: 1071400_._3_._peg_._2031

6. aminopeptidase, EC 3.4.13.18
   H2O + Gly-Gln <=> Glycine + L-Glutamine  (cytosol)
   Genes: 1071400_._3_._peg_._2031

7. Gly-Cys aminopeptidase, EC 3.4.11.2
   H2O + Gly-Cys <=> Glycine + L-Cysteine  (cytosol)
   Genes: 1071400_._3_._peg_._2031

8. methionyl aminopeptidase
   H2O + gly-glu-L <=> L-Glutamate + Glycine  (cytosol)
   Genes: 1071400_._3_._peg_._2031

9. 10-Formyltetrahydrofolate:L-glutamate ligase (ADP-forming), EC 6.3.2.12, 6.3.2.17
   ATP + L-Glutamate + 10-Formyltetrahydrofolate => ADP + Phosphate + H+ + 10-Formyl-THF-L-glutamate  (cytosol)
   Genes: (1071400_._3_._peg_._1184 or 1071400_._3_._peg_._988) and (1071400_._3_._peg_._1184 or 1071400_._3_._peg_._988)

10. methionyl aminopeptidase
   H2O + ala-L-glu-L <=> L-Glutamate + L-Alanine  (cytosol)
   Genes: 1071400_._3_._peg_._2031

11. 4-Hydroxy-L-glutamate:2-oxoglutarate aminotransferase, EC 2.6.1.23
   2-Oxoglutarate + 4-Hydroxy-L-glutamate <=> L-Glutamate + 4-Hydroxy-2-oxoglutarate  (cytosol)
   Genes: 1071400_._3_._peg_._1160 or 1071400_._3_._peg_._1987 or 1071400_._3_._peg_._204 or 1071400_._3_._peg_._360 or 1071400_._3_._peg_._649

12. ATP:L-glutamate 1-phosphotransferase, EC 2.7.2.13
   ATP + L-Glutamate + H+ <=> ADP + L-Glutamyl 1-phosphate  (cytosol)
   Genes: 1071400_._3_._peg_._1395

13. GramPositiveBiomass auto biomass
   41.2914 ATP + 0.00793966 NAD + 0.00793966 NADP + 0.00793966 CoA + 0.00793966 FAD + 0.00793966 Pyridoxal phosphate + 0.00793966 S-Adenosyl-L-methionine + 0.261005 L-Glutamate + 0.00793966 Heme + 0.00793966 Mn2+ + 0.409331 Glycine + 0.00793966 Zn2+ + 0.267561 L-Alanine + 0.0424026 GTP + 0.323695 L-Lysine + 0.148326 L-Aspartate + 0.00793966 GSH + 0.00793966 Sulfate + 0.193398 L-Arginine + 0.0261242 CTP + 0.261005 L-Glutamine + 0.216753 L-Serine + 0.00793966 TPP + 0.00793966 Cu2+ + 0.113498 L-Methionine + 0.0282247 UTP + 0.00793966 Ca2+ + 0.0544956 L-Tryptophan + 0.176189 L-Phenylalanine + 41.257 H+ + 0.11104 L-Tyrosine + 0.056954 L-Cysteine + 0.00793966 Tetrahydrofolate + 0.00793966 Cl- + 0.34746 L-Leucine + 0.0149823 dATP + 0.00793966 Putrescine + 0.0819482 L-Histidine + 0.161028 L-Proline + 0.148326 L-Asparagine + 0.00793966 Co2+ + 0.307716 L-Valine + 0.186842 L-Threonine + 0.00793966 Calomide + 0.00793966 10-Formyltetrahydrofolate + 0.00793966 K+ + 0.00793966 Riboflavin + 0.0118927 dGTP + 0.00793966 Mg + 0.00793966 Spermidine + 0.270429 L-Isoleucine + 0.00793966 5-Methyltetrahydrofolate + 0.0118927 dCTP + 0.0149823 TTP + 0.00793966 Siroheme + 0.00180606 Bactoprenyl diphosphate + 0.00793966 Fe2+ + 0.00793966 fe3 + 0.00180606 tcam + 0.00793966 ACP + 0.00793966 2-Demethylmenaquinone 8 + 0.00793966 Menaquinone 8 + 0.00858713 phosphatidylethanolamine dioctadecanoyl + 0.00858713 Phosphatidylglycerol dioctadecanoyl + 0.00793966 Ubiquinone-8 + 0.00180606 Peptidoglycan polymer (n subunits) + 0.00180606 glycerol teichoic acid (n=45), linked, unsubstituted + 0.00180606 glycerol teichoic acid (n=45), linked, D-ala substituted + 0.00180606 glycerol teichoic acid (n=45), linked, glucose substituted + 0.00858713 Diisoheptadecanoylphosphatidylethanolamine + 0.00858713 Dianteisoheptadecanoylphosphatidylethanolamine + 0.00858713 Diisoheptadecanoylphosphatidylglycerol + 0.00858713 Dianteisoheptadecanoylphosphatidylglycerol + 0.00180606 Stearoyllipoteichoic acid (n=24), linked, unsubstituted + 0.00180606 Isoheptadecanoyllipoteichoic acid (n=24), linked, unsubstituted + 0.00180606 Anteisoheptadecanoyllipoteichoic acid (n=24), linked, unsubstituted + 0.00180606 Stearoyllipoteichoic acid (n=24), linked, glucose substituted + 0.00180606 Isoheptadecanoyllipoteichoic acid (n=24), linked, glucose substituted + 0.00180606 Anteisoheptadecanoyllipoteichoic acid (n=24), linked, glucose substituted + 0.00180606 Stearoyllipoteichoic acid (n=24), linked, N-acetyl-D-glucosamine + 0.00180606 Isoheptadecanoyllipoteichoic acid (n=24), linked, N-acetyl-D-glucosamine + 0.00180606 Anteisoheptadecanoyllipoteichoic acid (n=24), linked, N-acetyl-D-glucosamine + 0.00180606 Stearoyllipoteichoic acid (n=24), linked, D-alanine substituted + 0.00180606 Isoheptadecanoyllipoteichoic acid (n=24), linked, D-alanine substituted + 0.00180606 Anteisoheptadecanoyllipoteichoic acid (n=24), linked, D-alanine substituted + 0.00858713 Stearoylcardiolipin (B. subtilis) + 0.00858713 Isoheptadecanoylcardiolipin (B. subtilis) + 0.00858713 Anteisoheptadecanoylcardiolipin (B. subtilis) + Protein biosynthesis + DNA replication + RNA transcription => 45.354 H2O + 41.257 ADP + 41.2491 Phosphate + 0.184896 PPi + 0.00793966 Dimethylbenzimidazole + 0.00793966 Cobinamide + Biomass + 0.00793966 apo-ACP + 0.00722423 Peptidoglycan polymer (n-1 subunits)  (cytosol)

14. Teichoic acid (glucose substituted) export, EC 3.6.3.40
   Prenol-45n teichoic acid-glucose substituted + Peptidoglycan polymer (n-1 subunits) <=> H+ + Undecaprenylphosphate + glycerol teichoic acid (n=45), linked, glucose substituted  (cytosol)
   Genes: 1071400_._3_._peg_._1096 and 1071400_._3_._peg_._1370

15. Teichoic acid (unsubstituted) export, EC 3.6.3.40
   Prenol-45n teichoic acid + Peptidoglycan polymer (n-1 subunits) <=> H+ + Undecaprenylphosphate + glycerol teichoic acid (n=45), linked, unsubstituted  (cytosol)
   Genes: 1071400_._3_._peg_._1096 and 1071400_._3_._peg_._1370

16. Teichoic acid (D-alanine substituted) export, EC 3.6.3.40
   Prenol-45n teichoic acid-alanine substituted + Peptidoglycan polymer (n-1 subunits) <=> H+ + Undecaprenylphosphate + glycerol teichoic acid (n=45), linked, D-ala substituted  (cytosol)
   Genes: 1071400_._3_._peg_._1096 and 1071400_._3_._peg_._1370

17. Peptidoglycan subunit synthesis
   Undecaprenyl-diphospho-N-acetylmuramoyl--N-acetylglucosamine-L-ala-D-glu-meso-2-6-diaminopimeloyl-D-ala-D-ala + Peptidoglycan polymer (n-1 subunits) <=> Bactoprenyl diphosphate + Peptidoglycan polymer (n subunits)  (cytosol)
   Genes: 1071400_._3_._peg_._1163 or 1071400_._3_._peg_._1312

18. methionyl aminopeptidase
   H2O + ala-L-Thr-L <=> L-Alanine + L-Threonine  (cytosol)
   Genes: 1071400_._3_._peg_._2031

19. aminopeptidase, EC 3.4.13.18
   H2O + Ala-Gln <=> L-Alanine + L-Glutamine  (cytosol)
   Genes: 1071400_._3_._peg_._2031

20. aminopeptidase, EC 3.4.13.18
   H2O + ala-L-asp-L <=> L-Alanine + L-Aspartate  (cytosol)
   Genes: 1071400_._3_._peg_._2031

21. aminopeptidase, EC 3.4.13.18
   H2O + Ala-His <=> L-Alanine + L-Histidine  (cytosol)
   Genes: 1071400_._3_._peg_._2031

22. methionyl aminopeptidase
   H2O + H+ + met-L-ala-L <=> L-Alanine + L-Methionine  (cytosol)
   Genes: 1071400_._3_._peg_._2031

23. aminopeptidase, EC 3.4.13.18
   H2O + Gly-Met <=> Glycine + L-Methionine  (cytosol)
   Genes: 1071400_._3_._peg_._2031

24. Gly-Leu aminopeptidase, EC 3.4.11.2
   H2O + Gly-Leu <=> Glycine + L-Leucine  (cytosol)
   Genes: 1071400_._3_._peg_._2031

25. Glycodeoxycholate amidohydrolase, EC 3.5.1.24
   H2O + Glycodeoxycholate <=> Glycine + Deoxycholate  (cytosol)
   Genes: 1071400_._3_._peg_._1091 or 1071400_._3_._peg_._1693 or 1071400_._3_._peg_._819

26. methionyl aminopeptidase
   H2O + gly-asn-L <=> Glycine + L-Asparagine  (cytosol)
   Genes: 1071400_._3_._peg_._2031

27. Taurodeoxycholate amidohydrolase, EC 3.5.1.24
   H2O + Taurodeoxycholate <=> Taurine + Deoxycholate  (cytosol)
   Genes: 1071400_._3_._peg_._1091 or 1071400_._3_._peg_._1693 or 1071400_._3_._peg_._819

28. L-Histidinol:NAD+ oxidoreductase, EC 1.1.1.23
   H2O + 2 NAD + L-Histidinol <=> 2 NADH + 3 H+ + L-Histidine  (cytosol)
   Genes: 1071400_._3_._peg_._664

29. thiazole phosphate synthesis
   ATP + L-Tyrosine + L-Cysteine + 1-deoxy-D-xylulose5-phosphate => H2O + CO2 + PPi + AMP + L-Alanine + 2 H+ + 4-Methyl-5--2-phosphoethyl-thiazole + 4-Hydroxy-benzylalcohol  (cytosol)
   Genes: 1071400_._3_._peg_._723

30. O-Succinyl-L-homoserine succinate-lyase (adding cysteine), EC 2.5.1.48
   Succinate + H+ + Cystathionine <=> L-Cysteine + O-Succinyl-L-homoserine  (cytosol)
   Genes: 1071400_._3_._peg_._671

31. O-Acylcarnitine acylhydrolase, EC 3.1.1.28
   H2O + O-Acylcarnitine <=> Carboxylic acid + H+ + Carnitine  (cytosol)
   Genes: 1071400_._3_._peg_._2000

32. rxn07056, EC 3.5.1.1, 3.5.1.12, 3.5.1.19
   H2O + Amide <=> NH3 + Carboxylic acid  (cytosol)
   Genes: 1071400_._3_._peg_._260

33. isohexadecanoyl-lipoteichoic acid synthesis (n=24), linked, unsubstituted, EC 2.7.8.12
   24 CDPglycerol + Diglucosyl-1,2 diisohexadecanoylglycerol <=> 24 CMP + 24 H+ + Isohexadecanoyllipoteichoic acid (n=24), linked, unsubstituted  (cytosol)
   Genes: 1071400_._3_._peg_._1097

34. isohexadecanoyl-lipoteichoic acid synthesis (n=24), unlinked, D-alanine substituted
   24 ATP + 24 D-Alanine + Isohexadecanoyllipoteichoic acid (n=24), linked, unsubstituted => 24 PPi + 24 AMP + 48 H+ + Isohexadecanoyllipoteichoic acid (n=24), linked, D-alanine substituted  (cytosol)
   Genes: 1071400_._3_._peg_._132 or 1071400_._3_._peg_._133

35. [Acyl-carrier-protein] acetyltransferase
   CoA + Myristoyl-ACP <=> Myristoyl-CoA + ACP  (cytosol)
   Genes: 1071400_._3_._peg_._1669

36. stearyl-ACP:[acyl-carrier-protein] transferase, EC 2.3.1.3
   CoA + H+ + Octodecanoyl-ACP <=> strcoa + ACP  (cytosol)
   Genes: 1071400_._3_._peg_._1669

37. 13-methyl-tetra-decanoyl-ACP:[acyl-carrier-protein] transferase, EC 2.3.1.0
   CoA + 2 H+ + 13-methyl-tetra-decanoyl-ACP <=> fa3coa + ACP  (cytosol)
   Genes: 1071400_._3_._peg_._1669

38. 2-methylbutanoyl-CoA:[acyl-carrier-protein] transferase, EC 2.3.1.0
   2-Methylbutyryl-CoA + ACP <=> CoA + H+ + 2-methylbutyryl-ACP  (cytosol)
   Genes: 1071400_._3_._peg_._1669

39. 4-methyl-3-oxo-hexanoyl-ACP:malonyl-[acyl-carrier-protein] C-acyltransferase (decarboxylating), EC 2.3.1.0
   Malonyl-acyl-carrierprotein- + 2-methylbutyryl-ACP => CO2 + ACP + 4-methyl-3-oxo-hexanoyl-ACP  (cytosol)
   Genes: 1071400_._3_._peg_._1667 and 1071400_._3_._peg_._1671

40. 2-methylpropionyl-CoA:[acyl-carrier-protein] transferase, EC 2.3.1.0
   Isobutyryl-CoA + ACP <=> CoA + H+ + isobutyryl-ACP  (cytosol)
   Genes: 1071400_._3_._peg_._1669

41. 2-methylpropionyl-ACP:malonyl-[acyl-carrier-protein] C-acyltransferase (decarboxylating), EC 2.3.1.0
   Malonyl-acyl-carrierprotein- + isobutyryl-ACP => CO2 + ACP + 4-methyl-3-oxo-pentanoyl-ACP  (cytosol)
   Genes: 1071400_._3_._peg_._1667 and 1071400_._3_._peg_._1671

42. 14-methyl-hexa-decanoyl-ACP:[acyl-carrier-protein] transferase, EC 2.3.1.0
   CoA + 2 H+ + 14-methyl-hexa-decanoyl-ACP <=> fa12coa + ACP  (cytosol)
   Genes: 1071400_._3_._peg_._1669

43. anteisoheptadecanoyl-glycerol-3-phosphate O-acyltransferase, EC 2.3.1.15
   Glycerol-3-phosphate + fa12coa => CoA + 1-anteisoheptadecanoyl-sn-glycerol 3-phosphate  (cytosol)

44. anteisoheptadecanoyl-1-acylglycerol-3-phosphate O-acyltransferase, EC 2.3.1.51
   fa12coa + 1-anteisoheptadecanoyl-sn-glycerol 3-phosphate => CoA + H+ + 1,2-dianteisoheptadecanoyl-sn-glycerol 3-phosphate  (cytosol)

45. anteisoheptadecanoyl-Diacylglycerol kinase, EC 2.7.1.107
   ATP + 1,2-Dianteisoheptadecanoyl-sn-glycerol <=> ADP + 1,2-dianteisoheptadecanoyl-sn-glycerol 3-phosphate  (cytosol)
   Genes: 1071400_._3_._peg_._1104

46. anteisoheptadecanoyl-phosphatidate cytidylyltransferase, EC 2.7.7.41
   CTP + 1,2-dianteisoheptadecanoyl-sn-glycerol 3-phosphate <=> PPi + H+ + CDP-1,2-dianteisoheptadecanoylglycerol  (cytosol)
   Genes: 1071400_._3_._peg_._1066

47. anteisoheptadecanoyl-CDPdiacylglycerol:sn-glycerol-3-phosphate 3-phosphatidyltransferase, EC 2.7.8.5
   Glycerol-3-phosphate + CDP-1,2-dianteisoheptadecanoylglycerol <=> CMP + Dianteisoheptadecanoylphosphatidylglycerophosphate  (cytosol)
   Genes: 1071400_._3_._peg_._1000

48. anteisoheptadecanoyl-Phosphatidylglycerophosphate phosphohydrolase, EC 3.1.3.27
   H2O + Dianteisoheptadecanoylphosphatidylglycerophosphate => Phosphate + H+ + Dianteisoheptadecanoylphosphatidylglycerol  (cytosol)

49. anteisoheptadecanoyl-cardiolipin synthase
   2 Dianteisoheptadecanoylphosphatidylglycerol => Glycerol + Anteisoheptadecanoylcardiolipin (B. subtilis)  (cytosol)

50. Glycerophosphodiester phosphodiesterase (Glycerophosphoglycerol), EC 3.1.4.46
   H2O + Glycerophosphoglycerol <=> H+ + Glycerol-3-phosphate + Glycerol  (cytosol)
   Genes: 1071400_._3_._peg_._1251 or 1071400_._3_._peg_._161 or 1071400_._3_._peg_._169 or 1071400_._3_._peg_._2257

51. isopentadecanoyl-CDPdiacylglycerol:sn-glycerol-3-phosphate 3-phosphatidyltransferase, EC 2.7.8.5
   Glycerol-3-phosphate + CDP-1,2-diisopentadecanoylglycerol <=> CMP + Diisopentadecanoylphosphatidylglycerophosphate  (cytosol)
   Genes: 1071400_._3_._peg_._1000

52. anteisopentadecanoyl-CDPdiacylglycerol:sn-glycerol-3-phosphate 3-phosphatidyltransferase, EC 2.7.8.5
   Glycerol-3-phosphate + CDP-1,2-dianteisopentadecanoylglycerol <=> CMP + Dianteisopentadecanoylphosphatidylglycerophosphate  (cytosol)
   Genes: 1071400_._3_._peg_._1000

53. Phosphatidylglycerol synthase (n-C16:0), EC 2.7.8.5
   Glycerol-3-phosphate + CDP-1,2-dihexadecanoylglycerol <=> CMP + Phosphatidylglycerophosphate dihexadecanoyl  (cytosol)
   Genes: 1071400_._3_._peg_._1000

54. Phosphatidylglycerol synthase (n-C18:1), EC 2.7.8.5
   Glycerol-3-phosphate + CDP-1,2-dioctadec-11-enoylglycerol <=> CMP + Phosphatidylglycerophosphate dioctadec-11-enoyl  (cytosol)
   Genes: 1071400_._3_._peg_._1000

55. isohexadecanoyl-CDPdiacylglycerol:sn-glycerol-3-phosphate 3-phosphatidyltransferase, EC 2.7.8.5
   Glycerol-3-phosphate + CDP-1,2-diisohexadecanoylglycerol <=> CMP + Diisohexadecanoylphosphatidylglycerophosphate  (cytosol)
   Genes: 1071400_._3_._peg_._1000

56. Phosphatidylglycerol synthase (n-C18:0), EC 2.7.8.5
   Glycerol-3-phosphate + CDP-1,2-dioctadecanoylglycerol <=> CMP + Phosphatidylglycerophosphate dioctadecanoyl  (cytosol)
   Genes: 1071400_._3_._peg_._1000

57. Phosphatidylglycerol synthase (n-C14:1), EC 2.7.8.5
   Glycerol-3-phosphate + CDP-1,2-ditetradec-7-enoylglycerol <=> CMP + Phosphatidylglycerophosphate ditetradec-7-enoyl  (cytosol)
   Genes: 1071400_._3_._peg_._1000

58. Phosphatidylglycerol synthase (n-C14:0), EC 2.7.8.5
   Glycerol-3-phosphate + CDP-1,2-ditetradecanoylglycerol <=> CMP + Phosphatidylglycerophosphate ditetradecanoyl  (cytosol)
   Genes: 1071400_._3_._peg_._1000

59. isoheptadecanoyl-CDPdiacylglycerol:sn-glycerol-3-phosphate 3-phosphatidyltransferase, EC 2.7.8.5
   Glycerol-3-phosphate + CDP-1,2-diisoheptadecanoylglycerol <=> CMP + Diisoheptadecanoylphosphatidylglycerophosphate  (cytosol)
   Genes: 1071400_._3_._peg_._1000

60. isoheptadecanoyl-Phosphatidylglycerophosphate phosphohydrolase, EC 3.1.3.27
   H2O + Diisoheptadecanoylphosphatidylglycerophosphate => Phosphate + H+ + Diisoheptadecanoylphosphatidylglycerol  (cytosol)

61. isoheptadecanoyl-cardiolipin synthase
   2 Diisoheptadecanoylphosphatidylglycerol => Glycerol + Isoheptadecanoylcardiolipin (B. subtilis)  (cytosol)

62. isotetradecanoyl-CDPdiacylglycerol:sn-glycerol-3-phosphate 3-phosphatidyltransferase, EC 2.7.8.5
   Glycerol-3-phosphate + CDP-1,2-diisotetradecanoylglycerol <=> CMP + Diisotetradecanoylphosphatidylglycerophosphate  (cytosol)
   Genes: 1071400_._3_._peg_._1000

63. Phosphatidylglycerol synthase (n-C12:0), EC 2.7.8.5
   Glycerol-3-phosphate + CDP-1,2-didodecanoylglycerol <=> CMP + Phosphatidylglycerophosphate didodecanoyl  (cytosol)
   Genes: 1071400_._3_._peg_._1000

64. Phosphatidylglycerol synthase (n-C16:1), EC 2.7.8.5
   Glycerol-3-phosphate + CDP-1,2-dihexadec-9-enoylglycerol <=> CMP + Phosphatidylglycerophosphate dihexadec-9-enoyl  (cytosol)
   Genes: 1071400_._3_._peg_._1000

65. Lysophospholipase L2 (2-acylglycerophosphotidate, n-C18:0), EC 3.1.1.5
   2 H+ + Glycerol-3-phosphate + ocdca => H2O + 2-octadecanoyl-sn-glycerol 3-phosphate  (cytosol)

66. Phospholipase A1 (phosphatidate, n-C18:0) (periplasm), EC 3.1.1.32
   H+ + ocdca + 2-octadecanoyl-sn-glycerol 3-phosphate => H2O + 1,2-dioctadecanoyl-sn-glycerol 3-phosphate  (cytosol)

67. CDP-diacylglycerol synthetase (n-C18:0), EC 2.7.7.41
   CTP + 1,2-dioctadecanoyl-sn-glycerol 3-phosphate <=> PPi + H+ + CDP-1,2-dioctadecanoylglycerol  (cytosol)
   Genes: 1071400_._3_._peg_._1066

68. diacylglycerol kinase (n-C18:0), EC 2.7.1.107
   ATP + 1,2-Diacyl-sn-glycerol dioctadecanoyl <=> ADP + 1,2-dioctadecanoyl-sn-glycerol 3-phosphate  (cytosol)
   Genes: 1071400_._3_._peg_._1104

69. isoheptadecanoyl-glycerol-3-phosphate O-acyltransferase, EC 2.3.1.15
   Glycerol-3-phosphate + fa11coa => CoA + 1-isoheptadecanoyl-sn-glycerol 3-phosphate  (cytosol)

70. isoheptadecanoyl-1-acylglycerol-3-phosphate O-acyltransferase, EC 2.3.1.51
   fa11coa + 1-isoheptadecanoyl-sn-glycerol 3-phosphate => CoA + H+ + 1,2-diisoheptadecanoyl-sn-glycerol 3-phosphate  (cytosol)

71. isoheptadecanoyl-Diacylglycerol kinase, EC 2.7.1.107
   ATP + 1,2-Diisoheptadecanoyl-sn-glycerol <=> ADP + 1,2-diisoheptadecanoyl-sn-glycerol 3-phosphate  (cytosol)
   Genes: 1071400_._3_._peg_._1104

72. isoheptadecanoyl-phosphatidate cytidylyltransferase, EC 2.7.7.41
   CTP + 1,2-diisoheptadecanoyl-sn-glycerol 3-phosphate <=> PPi + H+ + CDP-1,2-diisoheptadecanoylglycerol  (cytosol)
   Genes: 1071400_._3_._peg_._1066

73. isoheptadecanoyl-CDPdiacylglycerol-serine O-phosphatidyltransferase, EC 2.7.8.8
   L-Serine + CDP-1,2-diisoheptadecanoylglycerol => CMP + 2 H+ + Diisoheptadecanoylphosphatidylserine  (cytosol)

74. isoheptadecanoyl-phosphatidylserine decarboxylase, EC 4.1.1.65
   2 H+ + Diisoheptadecanoylphosphatidylserine => CO2 + Diisoheptadecanoylphosphatidylethanolamine  (cytosol)

75. anteisoheptadecanoyl-CDPdiacylglycerol-serine O-phosphatidyltransferase, EC 2.7.8.8
   L-Serine + CDP-1,2-dianteisoheptadecanoylglycerol => CMP + 2 H+ + Dianteisoheptadecanoylphosphatidylserine  (cytosol)

76. anteisoheptadecanoyl-phosphatidylserine decarboxylase, EC 4.1.1.65
   2 H+ + Dianteisoheptadecanoylphosphatidylserine => CO2 + Dianteisoheptadecanoylphosphatidylethanolamine  (cytosol)

77. 12-methyl-tetra-decanoyl-ACP:[acyl-carrier-protein] transferase, EC 2.3.1.0
   CoA + 2 H+ + 12-methyl-tetra-decanoyl-ACP <=> fa4coa + ACP  (cytosol)
   Genes: 1071400_._3_._peg_._1669

78. 12-methyl-tridecanoyl-ACP:[acyl-carrier-protein] transferase, EC 2.3.1.0
   CoA + 2 H+ + 12-methyl-tridecanoyl-ACP <=> fa1coa + ACP  (cytosol)
   Genes: 1071400_._3_._peg_._1669

79. 15-methyl-hexa-decanoyl-ACP:[acyl-carrier-protein] transferase, EC 2.3.1.0
   CoA + 2 H+ + 15-methyl-hexa-decanoyl-ACP <=> fa11coa + ACP  (cytosol)
   Genes: 1071400_._3_._peg_._1669

80. 14-methyl-pentadecanoyl-ACP:[acyl-carrier-protein] transferase, EC 2.3.1.0
   CoA + 2 H+ + 14-methyl-pentadecanoyl-ACP <=> fa6coa + ACP  (cytosol)
   Genes: 1071400_._3_._peg_._1669

81. 3-methylbutanoyl-CoA:[acyl-carrier-protein] transferase, EC 2.3.1.0
   Isovaleryl-CoA + ACP <=> CoA + H+ + isovaleryl-ACP  (cytosol)
   Genes: 1071400_._3_._peg_._1669

82. 3-methylbutanoyl-ACP:malonyl-[acyl-carrier-protein] C-acyltransferase (decarboxylating), EC 2.3.1.0
   Malonyl-acyl-carrierprotein- + isovaleryl-ACP => CO2 + ACP + 5-methyl-3-oxo-hexanoyl-ACP  (cytosol)
   Genes: 1071400_._3_._peg_._1667 and 1071400_._3_._peg_._1671

83. 5-methyl-3-oxo-hexanoyl-ACP:NADP+ oxidoreductase, EC 1.1.1.0
   NADPH + H+ + 5-methyl-3-oxo-hexanoyl-ACP => NADP + 5-methyl-3-hydroxy-hexanoyl-ACP  (cytosol)

84. 5-methyl-3-hydroxy-hexanoyl-ACP hydro-lyase, EC 4.2.1.0
   5-methyl-3-hydroxy-hexanoyl-ACP => H2O + 5-methyl-trans-hex-2-enoyl-ACP  (cytosol)

85. 5-methyl-trans-hex-2-enoyl-ACP:NAD+ oxidoreductase (A-specific), EC 1.3.1.0
   NADH + H+ + 5-methyl-trans-hex-2-enoyl-ACP => NAD + 5-methyl-hexanoyl-ACP  (cytosol)
   Genes: 1071400_._3_._peg_._1661

86. 5-methyl-hexanoyl-ACP:malonyl-[acyl-carrier-protein] C-acyltransferase (decarboxylating), EC 2.3.1.0
   Malonyl-acyl-carrierprotein- + 5-methyl-hexanoyl-ACP => CO2 + ACP + 7-methyl-3-oxo-octanoyl-ACP  (cytosol)
   Genes: 1071400_._3_._peg_._1667 and 1071400_._3_._peg_._1671

87. 7-methyl-3-oxo-octanoyl-ACP:NADP+ oxidoreductase, EC 1.1.1.0
   NADPH + H+ + 7-methyl-3-oxo-octanoyl-ACP => NADP + 7-methyl-3-hydroxy-octanoyl-ACP  (cytosol)

88. 7-methyl-3-hydroxy-octanoyl-ACP hydro-lyase, EC 4.2.1.0
   7-methyl-3-hydroxy-octanoyl-ACP => H2O + 7-methyl-trans-oct-2-enoyl-ACP  (cytosol)

89. 7-methyl-trans-oct-2-enoyl-ACP:NAD+ oxidoreductase (A-specific), EC 1.3.1.0
   NADH + H+ + 7-methyl-trans-oct-2-enoyl-ACP => NAD + 7-methyl-octanoyl-ACP  (cytosol)
   Genes: 1071400_._3_._peg_._1661

90. 7-methyl-octanoyl-ACP:malonyl-[acyl-carrier-protein] C-acyltransferase (decarboxylating), EC 2.3.1.0
   Malonyl-acyl-carrierprotein- + 7-methyl-octanoyl-ACP => CO2 + ACP + 9-methyl-3-oxo-decanoyl-ACP  (cytosol)
   Genes: 1071400_._3_._peg_._1667 and 1071400_._3_._peg_._1671

91. 9-methyl-3-oxo-decanoyl-ACP:NADP+ oxidoreductase, EC 1.1.1.0
   NADPH + H+ + 9-methyl-3-oxo-decanoyl-ACP => NADP + 9-methyl-3-hydroxy-decanoyl-ACP  (cytosol)

92. 9-methyl-3-hydroxy-decanoyl-ACP hydro-lyase, EC 4.2.1.0
   9-methyl-3-hydroxy-decanoyl-ACP => H2O + 9-methyl-trans-dec-2-enoyl-ACP  (cytosol)

93. 9-methyl-trans-dec-2-enoyl-ACP:NAD+ oxidoreductase (A-specific), EC 1.3.1.0
   NADH + H+ + 9-methyl-trans-dec-2-enoyl-ACP => NAD + 9-methyl-decanoyl-ACP  (cytosol)
   Genes: 1071400_._3_._peg_._1661

94. 9-methyl-decanoyl-ACP:malonyl-[acyl-carrier-protein] C-acyltransferase (decarboxylating), EC 2.3.1.0
   Malonyl-acyl-carrierprotein- + 9-methyl-decanoyl-ACP => CO2 + ACP + 11-methyl-3-oxo-dodecanoyl-ACP  (cytosol)
   Genes: 1071400_._3_._peg_._1667 and 1071400_._3_._peg_._1671

95. 11-methyl-3-oxo-dodecanoyl-ACP:NADP+ oxidoreductase, EC 1.1.1.0
   NADPH + H+ + 11-methyl-3-oxo-dodecanoyl-ACP => NADP + 11-methyl-3-hydroxy-dodecanoyl-ACP  (cytosol)

96. 11-methyl-3-hydroxy-dodecanoyl-ACP hydro-lyase, EC 4.2.1.0
   11-methyl-3-hydroxy-dodecanoyl-ACP => H2O + 11-methyl-trans-dodec-2-enoyl-ACP  (cytosol)

97. 11-methyl-trans-dodec-2-enoyl-ACP:NAD+ oxidoreductase (A-specific), EC 1.3.1.0
   NADH + H+ + 11-methyl-trans-dodec-2-enoyl-ACP => NAD + 11-methyl-dodecanoyl-ACP  (cytosol)
   Genes: 1071400_._3_._peg_._1661

98. 11-methyl-dodecanoyl-ACP:malonyl-[acyl-carrier-protein] C-acyltransferase (decarboxylating), EC 2.3.1.0
   Malonyl-acyl-carrierprotein- + 11-methyl-dodecanoyl-ACP => CO2 + ACP + 13-methyl-3-oxo-tetra-decanoyl-ACP  (cytosol)
   Genes: 1071400_._3_._peg_._1667 and 1071400_._3_._peg_._1671

99. 13-methyl-3-oxo-tetra-decanoyl-ACP:NADP+ oxidoreductase, EC 1.1.1.0
   NADPH + H+ + 13-methyl-3-oxo-tetra-decanoyl-ACP => NADP + 13-methyl-3-hydroxy-tetra-decanoyl-ACP  (cytosol)

100. 13-methyl-3-hydroxy-tetra-decanoyl-ACP hydro-lyase, EC 4.2.1.0
   13-methyl-3-hydroxy-tetra-decanoyl-ACP => H2O + 13-methyl-trans-tetra-dec-2-enoyl-ACP  (cytosol)

101. 13-methyl-trans-tetra-dec-2-enoyl-ACP:NAD+ oxidoreductase (A-specific), EC 1.3.1.0
   NADH + H+ + 13-methyl-trans-tetra-dec-2-enoyl-ACP => NAD + 13-methyl-tetra-decanoyl-ACP  (cytosol)
   Genes: 1071400_._3_._peg_._1661

102. 13-methyl-tetra-decanoyl-ACP:malonyl-[acyl-carrier-protein] C-acyltransferase (decarboxylating), EC 2.3.1.0
   Malonyl-acyl-carrierprotein- + 13-methyl-tetra-decanoyl-ACP => CO2 + ACP + 15-methyl-3-oxo-hexa-decanoyl-ACP  (cytosol)
   Genes: 1071400_._3_._peg_._1667 and 1071400_._3_._peg_._1671

103. 15-methyl-3-oxo-hexa-decanoyl-ACP:NADP+ oxidoreductase, EC 1.1.1.0
   NADPH + H+ + 15-methyl-3-oxo-hexa-decanoyl-ACP => NADP + 15-methyl-3-hydroxy-hexa-decanoyl-ACP  (cytosol)

104. 15-methyl-3-hydroxy-hexa-decanoyl-ACP hydro-lyase, EC 4.2.1.0
   15-methyl-3-hydroxy-hexa-decanoyl-ACP => H2O + 15-methyl-trans-hexa-dec-2-enoyl-ACP  (cytosol)

105. 15-methyl-trans-hexa-dec-2-enoyl-ACP:NAD+ oxidoreductase (A-specific), EC 1.3.1.0
   NADH + H+ + 15-methyl-trans-hexa-dec-2-enoyl-ACP => NAD + 15-methyl-hexa-decanoyl-ACP  (cytosol)
   Genes: 1071400_._3_._peg_._1661

106. 4-methyl-3-oxo-hexanoyl-ACP:NADP+ oxidoreductase, EC 1.1.1.0
   NADPH + H+ + 4-methyl-3-oxo-hexanoyl-ACP => NADP + 4-methyl-3-hydroxy-hexanoyl-ACP  (cytosol)

107. 4-methyl-3-hydroxy-hexanoyl-ACP hydro-lyase, EC 4.2.1.0
   4-methyl-3-hydroxy-hexanoyl-ACP => H2O + 4-methyl-trans-hex-2-enoyl-ACP  (cytosol)

108. 4-methyl-trans-hex-2-enoyl-ACP:NAD+ oxidoreductase (A-specific), EC 1.3.1.0
   NADH + H+ + 4-methyl-trans-hex-2-enoyl-ACP => NAD + 4-methyl-hexanoyl-ACP  (cytosol)
   Genes: 1071400_._3_._peg_._1661

109. 4-methyl-hexanoyl-ACP:malonyl-[acyl-carrier-protein] C-acyltransferase (decarboxylating), EC 2.3.1.0
   Malonyl-acyl-carrierprotein- + 4-methyl-hexanoyl-ACP => CO2 + ACP + 6-methyl-3-oxo-octanoyl-ACP  (cytosol)
   Genes: 1071400_._3_._peg_._1667 and 1071400_._3_._peg_._1671

110. 6-methyl-3-oxo-octanoyl-ACP:NADP+ oxidoreductase, EC 1.1.1.0
   NADPH + H+ + 6-methyl-3-oxo-octanoyl-ACP => NADP + 6-methyl-3-hydroxy-octanoyl-ACP  (cytosol)

111. 6-methyl-3-hydroxy-octanoyl-ACP hydro-lyase, EC 4.2.1.0
   6-methyl-3-hydroxy-octanoyl-ACP => H2O + 6-methyl-trans-oct-2-enoyl-ACP  (cytosol)

112. 6-methyl-trans-oct-2-enoyl-ACP:NAD+ oxidoreductase (A-specific), EC 1.3.1.0
   NADH + H+ + 6-methyl-trans-oct-2-enoyl-ACP => NAD + 6-methyl-octanoyl-ACP  (cytosol)
   Genes: 1071400_._3_._peg_._1661

113. 6-methyl-octanoyl-ACP:malonyl-[acyl-carrier-protein] C-acyltransferase (decarboxylating), EC 2.3.1.0
   Malonyl-acyl-carrierprotein- + 6-methyl-octanoyl-ACP => CO2 + ACP + 8-methyl-3-oxo-decanoyl-ACP  (cytosol)
   Genes: 1071400_._3_._peg_._1667 and 1071400_._3_._peg_._1671

114. 8-methyl-3-oxo-decanoyl-ACP:NADP+ oxidoreductase, EC 1.1.1.0
   NADPH + H+ + 8-methyl-3-oxo-decanoyl-ACP => NADP + 8-methyl-3-hydroxy-decanoyl-ACP  (cytosol)

115. 8-methyl-3-hydroxy-decanoyl-ACP hydro-lyase, EC 4.2.1.0
   8-methyl-3-hydroxy-decanoyl-ACP => H2O + 8-methyl-trans-dec-2-enoyl-ACP  (cytosol)

116. 8-methyl-trans-dec-2-enoyl-ACP:NAD+ oxidoreductase (A-specific), EC 1.3.1.0
   NADH + H+ + 8-methyl-trans-dec-2-enoyl-ACP => NAD + 8-methyl-decanoyl-ACP  (cytosol)
   Genes: 1071400_._3_._peg_._1661

117. 8-methyl-decanoyl-ACP:malonyl-[acyl-carrier-protein] C-acyltransferase (decarboxylating), EC 2.3.1.0
   Malonyl-acyl-carrierprotein- + 8-methyl-decanoyl-ACP => CO2 + ACP + 10-methyl-3-oxo-dodecanoyl-ACP  (cytosol)
   Genes: 1071400_._3_._peg_._1667 and 1071400_._3_._peg_._1671

118. 10-methyl-3-oxo-dodecanoyl-ACP:NADP+ oxidoreductase, EC 1.1.1.0
   NADPH + H+ + 10-methyl-3-oxo-dodecanoyl-ACP => NADP + 10-methyl-3-hydroxy-dodecanoyl-ACP  (cytosol)

119. 10-methyl-3-hydroxy-dodecanoyl-ACP hydro-lyase, EC 4.2.1.0
   10-methyl-3-hydroxy-dodecanoyl-ACP => H2O + 10-methyl-trans-dodec-2-enoyl-ACP  (cytosol)

120. 10-methyl-trans-dodec-2-enoyl-ACP:NAD+ oxidoreductase (A-specific), EC 1.3.1.0
   NADH + H+ + 10-methyl-trans-dodec-2-enoyl-ACP => NAD + 10-methyl-dodecanoyl-ACP  (cytosol)
   Genes: 1071400_._3_._peg_._1661

121. 10-methyl-dodecanoyl-ACP:malonyl-[acyl-carrier-protein] C-acyltransferase (decarboxylating), EC 2.3.1.0
   Malonyl-acyl-carrierprotein- + 10-methyl-dodecanoyl-ACP => CO2 + ACP + 12-methyl-3-oxo-tetra-decanoyl-ACP  (cytosol)
   Genes: 1071400_._3_._peg_._1667 and 1071400_._3_._peg_._1671

122. 12-methyl-3-oxo-tetra-decanoyl-ACP:NADP+ oxidoreductase, EC 1.1.1.0
   NADPH + H+ + 12-methyl-3-oxo-tetra-decanoyl-ACP => NADP + 12-methyl-3-hydroxy-tetra-decanoyl-ACP  (cytosol)

123. 12-methyl-3-hydroxy-tetra-decanoyl-ACP hydro-lyase, EC 4.2.1.0
   12-methyl-3-hydroxy-tetra-decanoyl-ACP => H2O + 12-methyl-trans-tetra-dec-2-enoyl-ACP  (cytosol)

124. 12-methyl-trans-tetra-dec-2-enoyl-ACP:NAD+ oxidoreductase (A-specific), EC 1.3.1.0
   NADH + H+ + 12-methyl-trans-tetra-dec-2-enoyl-ACP => NAD + 12-methyl-tetra-decanoyl-ACP  (cytosol)
   Genes: 1071400_._3_._peg_._1661

125. 12-methyl-tetra-decanoyl-ACP:malonyl-[acyl-carrier-protein] C-acyltransferase (decarboxylating), EC 2.3.1.0
   Malonyl-acyl-carrierprotein- + 12-methyl-tetra-decanoyl-ACP => CO2 + ACP + 14-methyl-3-oxo-hexa-decanoyl-ACP  (cytosol)
   Genes: 1071400_._3_._peg_._1667 and 1071400_._3_._peg_._1671

126. 14-methyl-3-oxo-hexa-decanoyl-ACP:NADP+ oxidoreductase, EC 1.1.1.0
   NADPH + H+ + 14-methyl-3-oxo-hexa-decanoyl-ACP => NADP + 14-methyl-3-hydroxy-hexa-decanoyl-ACP  (cytosol)

127. 14-methyl-3-hydroxy-hexa-decanoyl-ACP hydro-lyase, EC 4.2.1.0
   14-methyl-3-hydroxy-hexa-decanoyl-ACP => H2O + 14-methyl-trans-hexa-dec-2-enoyl-ACP  (cytosol)

128. 14-methyl-trans-hexa-dec-2-enoyl-ACP:NAD+ oxidoreductase (A-specific), EC 1.3.1.0
   NADH + H+ + 14-methyl-trans-hexa-dec-2-enoyl-ACP => NAD + 14-methyl-hexa-decanoyl-ACP  (cytosol)
   Genes: 1071400_._3_._peg_._1661

129. DNA replication
   => DNA replication  (cytosol)
   Genes: (1071400_._3_._peg_._10 or 1071400_._3_._peg_._1538) and 1071400_._3_._peg_._1 and 1071400_._3_._peg_._1117 and 1071400_._3_._peg_._1123 and 1071400_._3_._peg_._1133 and 1071400_._3_._peg_._1147 and 1071400_._3_._peg_._1195 and 1071400_._3_._peg_._1196 and 1071400_._3_._peg_._1210 and 1071400_._3_._peg_._1225 and 1071400_._3_._peg_._1290 and 1071400_._3_._peg_._1446 and 1071400_._3_._peg_._1452 and 1071400_._3_._peg_._1690 and 1071400_._3_._peg_._2 and 1071400_._3_._peg_._5 and 1071400_._3_._peg_._6 and 1071400_._3_._peg_._770

130. ATP:guanidinoethyyl-methyl-phosphate phosphotransferase, EC 2.7.3.7
   ATP + Guanidinoethyl methyl phosphate <=> ADP + H+ + N'-Phosphoguanidinoethyl methyl phosphate  (cytosol)
   Genes: 1071400_._3_._peg_._355

131. O-Succinylbenzoyl-CoA 1,4-dihydroxy-2-naphthoate-lyase, EC 4.1.3.36
   Succinylbenzoyl-CoA => CoA + 1-4-Dihydroxy-2-naphthoate  (cytosol)
   Genes: 1071400_._3_._peg_._342

132. ATP:D-ribose-5-phosphate 1-phosphotransferase, EC 2.7.1.18
   ATP + H+ + ribose-5-phosphate <=> ADP + Ribose 1,5-bisphosphate  (cytosol)
   Genes: 1071400_._3_._peg_._940

133. rxn03463, EC 2.4.99.8
   CMP-N-acetylneuraminate + GT1a <=> CMP + H+ + GQ1  (cytosol)
   Genes: 1071400_._3_._peg_._1233

134. Acylneuraminyl hydrolase, EC 3.2.1.18
   Neu5Ac + GT1b <=> H2O + GQ1  (cytosol)
   Genes: 1071400_._3_._peg_._1936

135. Lactose galactohydrolase, EC 3.2.1.108, 3.2.1.23
   H2O + LACT <=> D-Glucose + Galactose  (cytosol)
   Genes: 1071400_._3_._peg_._634 or 1071400_._3_._peg_._635

136. Maltodextrin glucosidase (maltopentaose)
   H2O + Maltopentaose <=> D-Glucose + Maltotetraose  (cytosol)
   Genes: 1071400_._3_._peg_._145

137. D-Glucose-1-phosphate:D-glucose-1-phosphate 6-phosphotransferase, EC 2.7.1.41
   2 H+ + 2 Glucose-1-phosphate <=> D-Glucose + D-glucose-1,6-biphosphate  (cytosol)
   Genes: 1071400_._3_._peg_._660 or 1071400_._3_._peg_._75

138. Maltodextrin glucosidase (maltohexaose)
   H2O + Maltohexaose <=> D-Glucose + Maltopentaose  (cytosol)
   Genes: 1071400_._3_._peg_._145

139. Maltodextrin glucosidase (maltotetraose)
   H2O + Maltotetraose <=> D-Glucose + Amylotriose  (cytosol)
   Genes: 1071400_._3_._peg_._145

140. D-glucose aldose-ketose-isomerase, EC 5.3.1.5
   D-Glucose <=> D-Fructose  (cytosol)
   Genes: 1071400_._3_._peg_._422 or (1071400_._3_._peg_._2252 or 1071400_._3_._peg_._2422)

141. ATP:D-fructose 6-phosphotransferase, EC 2.7.1.1, 2.7.1.4
   ATP + D-Fructose <=> ADP + H+ + D-fructose-6-phosphate  (cytosol)
   Genes: 1071400_._3_._peg_._2248 or 1071400_._3_._peg_._2426